filtered-Reactions.tbl (DriesClose/Validation-PaRMMoSaHN): melatonin degradation II
Organism: an organism or community that the file does not name
18 reactions and 3 genes.

1. Tryptamine:oxygen oxidoreductase(deaminating)(flavin-containing) (rxn01564_c0), EC 1.4.3.4, 1.4.3.9
   H2O + O2 + Tryptamine → NH3 + H2O2 + Indoleacetaldehyde  (cytosol)
   Genes: KDHFCO_01180 or KDHFCO_08345 or KDHFCO_08350

2. Tyramine:oxygen oxidoreductase(deaminating)(flavin-containing) (rxn01715_c0), EC 1.4.3.4, 1.4.3.9
   H2O + O2 + Tyramine → NH3 + H2O2 + 4-Hydroxyphenylacetaldehyde  (cytosol)
   Genes: KDHFCO_01180 or KDHFCO_08345 or KDHFCO_08350

3. Aminoacetone:oxygen oxidoreductase(deaminating)(flavin-containing) (rxn01833_c0), EC 1.4.3.4, 1.4.3.9
   H2O + O2 + Aminoacetone → NH3 + H2O2 + 2-Oxopropanal  (cytosol)
   Genes: KDHFCO_01180 or KDHFCO_08345 or KDHFCO_08350

4. 4-[(1R)-2-Amino-1-hydroxyethyl]-1,2-benzenediol:oxygen oxidoreductase(deaminating)(flavin-containing) (rxn01836_c0), EC 1.4.3.4, 1.4.3.9
   H2O + O2 + Arterenol → NH3 + H2O2 + 3,4-Dihydroxymandelaldehyde  (cytosol)
   Genes: KDHFCO_01180 or KDHFCO_08345 or KDHFCO_08350

5. Phenethylamine:oxygen oxidoreductase (deaminating) (rxn01903_c0), EC 1.4.3.4, 1.4.3.9
   H2O + O2 + Phenethylamine → NH3 + H2O2 + alpha-Tolualdehyde  (cytosol)
   Genes: KDHFCO_01180 or KDHFCO_08345 or KDHFCO_08350

6. 5-Hydroxytryptamine:oxygen oxidoreductase(deaminating)(flavin-containing) (rxn02081_c0), EC 1.4.3.4, 1.4.3.9
   H2O + O2 + Serotonin → NH3 + H2O2 + 5-Hydroxyindoleacetaldehyde  (cytosol)
   Genes: KDHFCO_01180 or KDHFCO_08345 or KDHFCO_08350

7. 4-[(1R)-1-Hydroxy-2-(methylamino)ethyl]-1,2-benzenediol:oxygen oxidoreductase(deaminating)(flavin-containing) (rxn02087_c0), EC 1.4.3.4, 1.4.3.9
   H2O + O2 + L-Adrenaline → H2O2 + Methanamine + 3,4-Dihydroxymandelaldehyde  (cytosol)
   Genes: KDHFCO_01180 or KDHFCO_08345 or KDHFCO_08350

8. N-Acetylputrescine:oxygen oxidoreductase(deaminating)(flavin-containing) (rxn02826_c0), EC 1.4.3.4, 1.4.3.9
   H2O + O2 + N-Acetylputrescine → NH3 + H2O2 + N4-Acetylaminobutanal  (cytosol)
   Genes: KDHFCO_01180 or KDHFCO_08345 or KDHFCO_08350

9. 4-(2-Aminoethyl)-1,2-benzenediol:oxygen oxidoreductase(deaminating)(flavin-containing) (rxn02993_c0), EC 1.4.3.4, 1.4.3.9
   H2O + O2 + Dopamine → NH3 + H2O2 + Protocatechuatealdehyde  (cytosol)
   Genes: KDHFCO_01180 or KDHFCO_08345 or KDHFCO_08350

10. N-Methylhistamine:oxygen oxidoreductase (deaminating) (copper-containing) (rxn03195_c0), EC 1.4.3.4, 1.4.3.9
   H2O + O2 + 3-Methylhistamine → NH3 + H2O2 + Methylimidazoleacetaldehyde  (cytosol)
   Genes: KDHFCO_01180 or KDHFCO_08345 or KDHFCO_08350

11. 3-Methoxytyramine:oxygen oxidoreductase (deaminating) (copper-containing) (rxn03342_c0), EC 1.4.3.4, 1.4.3.9
   H2O + O2 + 3-Methoxytyramine → NH3 + H2O2 + 3-Methoxy-4-hydroxyphenylacetaldehyde  (cytosol)
   Genes: KDHFCO_01180 or KDHFCO_08345 or KDHFCO_08350

12. L-Normetanephrine:oxygen oxidoreductase (deaminating) (copper-containing) (rxn03345_c0), EC 1.4.3.4, 1.4.3.9
   H2O + O2 + L-Normetanephrine → NH3 + H2O2 + 3-Methoxy-4-hydroxyphenylglycolaldehyde  (cytosol)
   Genes: KDHFCO_01180 or KDHFCO_08345 or KDHFCO_08350

13. L-Metanephrine:oxygen oxidoreductase (deaminating) (flavin-containing) (rxn03346_c0), EC 1.4.3.4, 1.4.3.9
   H2O + O2 + L-Metanephrine → H2O2 + Methanamine + 3-Methoxy-4-hydroxyphenylglycolaldehyde  (cytosol)
   Genes: KDHFCO_01180 or KDHFCO_08345 or KDHFCO_08350

14. 3-Hydroxykynurenamine:oxygen oxidoreductase(deaminating)(flavin-containing) (rxn03358_c0), EC 1.4.3.4, 1.4.3.9
   O2 + 3-Hydroxykynurenamine → NH3 + H2O2 + Quinoline-4,8-diol  (cytosol)
   Genes: KDHFCO_01180 or KDHFCO_08345 or KDHFCO_08350

15. 5-Hydroxykynurenamine:oxygen oxidoreductase(deaminating)(flavin-containing) (rxn03359_c0), EC 1.4.3.4, 1.4.3.9
   O2 + 5-Hydroxykynurenamine → NH3 + H2O2 + Quinoline-4,6-diol  (cytosol)
   Genes: KDHFCO_01180 or KDHFCO_08345 or KDHFCO_08350

16. didemethylcitalopram:oxygen oxidoreductase(deaminating)(flavin-containing) (rxn11875_c0), EC 1.4.3.4, 1.4.3.9
   H2O + O2 + Didemethylcitalopram → NH3 + H2O2 + Citalopram aldehyde  (cytosol)
   Genes: KDHFCO_01180 or KDHFCO_08345 or KDHFCO_08350

17. Citalopram:oxygen oxidoreductase(deaminating)(flavin-containing) (rxn12038_c0), EC 1.4.3.4, 1.4.3.9
   H2O + O2 + Citalopram → H2O2 + Citalopram aldehyde + (CH3)2NH  (cytosol)
   Genes: KDHFCO_01180 or KDHFCO_08345 or KDHFCO_08350

18. Demethylcitalopram:oxygen oxidoreductase(deaminating)(flavin-containing) (rxn12039_c0), EC 1.4.3.4, 1.4.3.9
   H2O + O2 + Demethylcitalopram → H2O2 + Methanamine + Citalopram aldehyde  (cytosol)
   Genes: KDHFCO_01180 or KDHFCO_08345 or KDHFCO_08350

Genes: KDHFCO_01180, KDHFCO_08345, KDHFCO_08350